One subsystem of Faecimonas_sp017886705_corn_gapFilled_adapted (ParkinsonLab/Chicken_microbiome), a genome-scale metabolic model of an organism or community that the file does not name: 13 reactions and 2 genes.

reaction | equation | compartment | EC | gene rule | PMID
D-fructose-1,6-bisphosphate D-glyceraldehyde-3-phosphate-lyase (glycerone-phosphate-forming) | D-fructose-1,6-bisphosphate <-> Glycerone-phosphate + Glyceraldehyde3-phosphate | cytosol | 4.1.2.13, 4.1.2.7 | k141_198_44128_44964 | -
Sedoheptulose 1,7-bisphosphate D-glyceraldehyde-3-phosphate-lyase | Sedoheptulose 1,7-bisphosphate <-> Glycerone-phosphate + D-Erythrose4-phosphate | cytosol | 4.1.2.13, 4.1.2.7 | k141_198_44128_44964 | -
D-Fructose 1-phosphate D-glyceraldehyde-3-phosphate-lyase | D-fructose-1-phosphate <-> Glycerone-phosphate + D-Glyceraldehyde | cytosol | 4.1.2.13, 4.1.2.7 | k141_198_44128_44964 | -
beta-D-fructose-1,6-bisphosphate D-glyceraldehyde-3-phosphate-lyase (glycerone-phosphate-forming) | 1,6-di-O-phosphonato-beta-D-fructofuranose <-> Glycerone-phosphate + Glyceraldehyde3-phosphate | cytosol | 4.1.2.13, 4.1.2.7 | k141_198_44128_44964 | -
D-Fructose 6-phosphate:D-glyceraldehyde-3-phosphate glycolaldehyde transferase | D-fructose-6-phosphate + Glyceraldehyde3-phosphate <-> D-Xylulose5-phosphate + D-Erythrose4-phosphate | cytosol | 2.2.1.1 | k141_204_8697_10646 | -
Sedoheptulose-7-phosphate:D-glyceraldehyde-3-phosphate glycolaldehyde transferase | Glyceraldehyde3-phosphate + Sedoheptulose7-phosphate <-> ribose-5-phosphate + D-Xylulose5-phosphate | cytosol | 2.2.1.1 | k141_204_8697_10646 | -
sedoheptulose-7-phosphate:D-glyceraldehyde-3-phosphate glycolaldehydetransferase | ribose-5-phosphate + Aminofructose 6-phosphate <-> Sedoheptulose7-phosphate + Iminoerythrose 4-phosphate | cytosol | 2.2.1.1 | k141_204_8697_10646 | -
D-Sedoheptulose-7-phosphate:thiamin diphosphate glycolaldehydetransferase | Sedoheptulose7-phosphate + TPP <-> ribose-5-phosphate + 2-(1,2-Dihydroxyethyl)-TPP | cytosol | 2.2.1.1 | k141_204_8697_10646 | -
D-xylulose-5-phosphate:thiamin diphosphate glycolaldehydetransferase | D-Xylulose5-phosphate + TPP <-> Glyceraldehyde3-phosphate + 2-(1,2-Dihydroxyethyl)-TPP | cytosol | 2.2.1.1 | k141_204_8697_10646 | -
Sedoheptulose-7-phosphate:D-glyceraldehyde-3-phosphate glycolaldehyde transferase | Glyceraldehyde3-phosphate + Sedoheptulose7-phosphate <-> D-Xylulose5-phosphate + alpha-D-Ribose 5-phosphate | cytosol | 2.2.1.1 | k141_204_8697_10646 | -
beta-D-Fructose 6-phosphate:D-glyceraldehyde-3-phosphate glycolaldehyde transferase | Glyceraldehyde3-phosphate + 6-O-phosphonato-beta-D-fructofuranose <-> D-Xylulose5-phosphate + D-Erythrose4-phosphate | cytosol | 2.2.1.1 | k141_204_8697_10646 | -
sedoheptulose-7-phosphate:D-glyceraldehyde-3-phosphate glycolaldehydetransferase | Aminofructose 6-phosphate + alpha-D-Ribose 5-phosphate <-> Sedoheptulose7-phosphate + Iminoerythrose 4-phosphate | cytosol | 2.2.1.1 | k141_204_8697_10646 | -
D-Sedoheptulose-7-phosphate:thiamin diphosphate glycolaldehydetransferase | Sedoheptulose7-phosphate + TPP <-> 2-(1,2-Dihydroxyethyl)-TPP + alpha-D-Ribose 5-phosphate | cytosol | 2.2.1.1 | k141_204_8697_10646 | -

Genes: k141_204_8697_10646, k141_198_44128_44964

Subsystem: pentose phosphate pathway (non-oxidative branch) II